Pathway: Biosynthesis of secondary metabolites - Dissulfurimicrobium hydrothermale (part 2 of 2)
KEGG pathway dhr01110
Organism: Dissulfurimicrobium hydrothermale (Prokaryotes > Bacteria > Deltaproteobacteria > Dissulfurimicrobium)
Derived from the reference map by orthology, which does not show that the pathway is active here.

Further reactions:
* Anthraniloyl-CoA <=> 2-Methylquinolin-4-ol. Anthraniloyl-CoA + 2 Malonyl-CoA <=> 2-Methylquinolin-4-ol + 3 CO2 + 3 CoA (R12049, EC 2.3.1.-). Catalysed by acyl carrier protein: acpP (LGS26_04900), LGS26_06365.
* Indoleglycerol phosphate <=> Indole. Indoleglycerol phosphate <=> Indole + D-Glyceraldehyde 3-phosphate (R02340, EC 4.2.1.20). Catalysed by tryptophan synthase alpha chain: trpA; tryptophan synthase beta chain: trpB; tryptophan synthase beta chain: LGS26_07820.
* L-Methionine <=> S-Adenosyl-L-methionine. Orthophosphate + Diphosphate + S-Adenosyl-L-methionine <=> ATP + L-Methionine + H2O (R00177, EC 2.5.1.6). Catalysed by S-adenosylmethionine synthetase: metK (LGS26_09195).
* Acetyl-CoA + Oxaloacetate <=> Citrate. Citrate + CoA <=> Acetyl-CoA + H2O + Oxaloacetate (R00351, EC 2.3.3.3). Catalysed by citrate (Re)-synthase: LGS26_06275.
* Citrate <=> cis-Aconitate. Citrate <=> cis-Aconitate + H2O (R01325, EC 4.2.1.3). Catalysed by aconitate hydratase: LGS26_02005.
* cis-Aconitate <=> Isocitrate. Isocitrate <=> cis-Aconitate + H2O (R01900, EC 4.2.1.3). Catalysed by aconitate hydratase: LGS26_02005.
* (S)-Malate <=> Oxaloacetate. (S)-Malate + NAD+ <=> Oxaloacetate + NADH + H+ (R00342, EC 1.1.1.37). Catalysed by malate dehydrogenase: mdh (LGS26_02985).
* Chorismate <=> Prephenate (R01715, EC 5.4.99.5). Catalysed by chorismate mutase / prephenate dehydratase: pheA (LGS26_00485).
* Prephenate <=> Phenylpyruvate. Prephenate <=> Phenylpyruvate + H2O + CO2 (R01373, EC 4.2.1.51). Catalysed by chorismate mutase / prephenate dehydratase: pheA.
* Phenylpyruvate <=> L-Phenylalanine. L-Phenylalanine + 2-Oxoglutarate <=> Phenylpyruvate + L-Glutamate (R00694, EC 2.6.1.1, 2.6.1.9). Catalysed by aspartate aminotransferase: LGS26_02605; histidinol-phosphate aminotransferase: hisC; aspartate aminotransferase: LGS26_03970.
* L-Arogenate <=> L-Phenylalanine. L-Arogenate <=> L-Phenylalanine + H2O + CO2 (R00691, EC 4.2.1.51). Catalysed by chorismate mutase / prephenate dehydratase: pheA.
* trans,trans-Farnesyl diphosphate <=> di-trans,poly-cis-Undecaprenyl diphosphate. trans,trans-Farnesyl diphosphate + 8 Isopentenyl diphosphate <=> di-trans,poly-cis-Undecaprenyl diphosphate + 8 Diphosphate (R06447, EC 2.5.1.31). Catalysed by undecaprenyl diphosphate synthase: LGS26_03880.
* trans,trans-Farnesyl diphosphate <=> all-trans-Octaprenyl diphosphate. trans,trans-Farnesyl diphosphate + 5 Isopentenyl diphosphate <=> all-trans-Octaprenyl diphosphate + 5 Diphosphate (R09248, EC 2.5.1.90). Catalysed by octaprenyl-diphosphate synthase: LGS26_09110.
* Acyl-carrier protein + Malonyl-CoA <=> Malonyl-[acyl-carrier protein]. Malonyl-CoA + Acyl-carrier protein <=> CoA + Malonyl-[acyl-carrier protein] (R01626, EC 2.3.1.39). Catalysed by [acyl-carrier-protein] S-malonyltransferase: fabD (LGS26_01775).
* Acetyl-CoA <=> Malonyl-CoA. ATP + Acetyl-CoA + HCO3- <=> ADP + Orthophosphate + Malonyl-CoA (R00742, EC 6.4.1.2). Catalysed by acetyl-CoA carboxylase, biotin carboxylase subunit: LGS26_05420; acetyl-CoA carboxylase carboxyl transferase subunit alpha: LGS26_03185.
* Acetate <=> Acetyl-CoA. ATP + Acetate + CoA <=> AMP + Diphosphate + Acetyl-CoA (R00235, EC 6.2.1.1). Catalysed by acetyl-CoA synthetase: acs (LGS26_05510).
* Malonyl-CoA <=> Dodecanoyl-[acyl-carrier protein]. Malonyl-CoA + Acetyl-CoA <=> Dodecanoyl-[acyl-carrier protein] (R11671). Catalysed by 3-oxoacyl-[acyl-carrier protein] reductase: LGS26_03505, fabG (LGS26_04895); [acyl-carrier-protein] S-malonyltransferase: fabD.
* L-Aspartate <=> Oxaloacetate. L-Aspartate + 2-Oxoglutarate <=> Oxaloacetate + L-Glutamate (R00355, EC 2.6.1.1). Catalysed by aspartate aminotransferase: LGS26_02605; aspartate aminotransferase: LGS26_03970.
* Pyruvate <=> Phosphoenolpyruvate. ATP + Pyruvate + H2O <=> AMP + Phosphoenolpyruvate + Orthophosphate (R00199, EC 2.7.9.2). Catalysed by pyruvate, water dikinase: ppsA (LGS26_06715), LGS26_08740, LGS26_08745, LGS26_08765, LGS26_09240.
* Pyruvate <=> Phosphoenolpyruvate. ATP + Pyruvate <=> ADP + Phosphoenolpyruvate (R00200, EC 2.7.1.40). Catalysed by pyruvate kinase: pyk (LGS26_02335), pyk (LGS26_05830).
* Pyruvate <=> Acetyl-CoA. 2 Reduced ferredoxin + Acetyl-CoA + CO2 + 2 H+ <=> 2 Oxidized ferredoxin + Pyruvate + CoA (R01196, EC 1.2.7.1, 1.2.7.11). Catalysed by pyruvate ferredoxin oxidoreductase alpha subunit: porA (LGS26_04520); pyruvate ferredoxin oxidoreductase beta subunit: LGS26_04525; pyruvate ferredoxin oxidoreductase delta subunit: LGS26_04515; 2-oxoglutarate/2-oxoacid ferredoxin oxidoreductase subunit alpha: LGS26_02830; 2-oxoglutarate/2-oxoacid ferredoxin oxidoreductase subunit beta: LGS26_02835; 2-oxoisovalerate/pyruvate ferredoxin oxidoreductase gamma subunit: LGS26_04510.
* 4-Coumarate <=> 4-Hydroxystyrene. 4-Coumarate <=> 4-Hydroxystyrene + CO2 (R02952, EC 4.1.1.102). Catalysed by flavin prenyltransferase: LGS26_03440.
* L-Tyrosine <=> 3-(4-Hydroxyphenyl)pyruvate. L-Tyrosine + 2-Oxoglutarate <=> 3-(4-Hydroxyphenyl)pyruvate + L-Glutamate (R00734, EC 2.6.1.1, 2.6.1.9). Catalysed by aspartate aminotransferase: LGS26_02605; histidinol-phosphate aminotransferase: hisC; aspartate aminotransferase: LGS26_03970.
* Dimethylallyl diphosphate <=> tRNA containing 6-isopentenyladenosine. Dimethylallyl diphosphate + tRNA adenine <=> Diphosphate + tRNA containing 6-isopentenyladenosine (R01122, EC 2.5.1.75). Catalysed by tRNA dimethylallyltransferase: miaA (LGS26_07895).
* Chorismate <=> 3-[(1-Carboxyvinyl)oxy]benzoate. Chorismate <=> 3-[(1-Carboxyvinyl)oxy]benzoate + H2O (R10666, EC 4.2.1.151). Catalysed by chorismate dehydratase: LGS26_06800.
* 3-[(1-Carboxyvinyl)oxy]benzoate <=> 6-Amino-6-deoxyfutalosine. S-Adenosyl-L-methionine + 3-[(1-Carboxyvinyl)oxy]benzoate + H2O <=> 6-Amino-6-deoxyfutalosine + L-Methionine + HCO3- (R10667, EC 2.5.1.120). Catalysed by aminodeoxyfutalosine synthase: mqnE (LGS26_06785).
* Dehypoxanthine futalosine <=> Cyclic dehypoxanthine futalosine. Dehypoxanthine futalosine + S-Adenosyl-L-methionine <=> Cyclic dehypoxanthine futalosine + 5'-Deoxyadenosine + L-Methionine (R08588, EC 1.21.98.1). Catalysed by cyclic dehypoxanthinyl futalosine synthase: mqnC (LGS26_06790).
* Cyclic dehypoxanthine futalosine <=> 1,4-Dihydroxy-6-naphthoate. Cyclic dehypoxanthine futalosine <=> 1,4-Dihydroxy-6-naphthoate + Glycerone (R08589, EC 4.1.99.29). Catalysed by 5,8-dihydroxy-2-naphthoate synthase: LGS26_03765.
* 6-Amino-6-deoxyfutalosine <=> Futalosine. 6-Amino-6-deoxyfutalosine + H2O <=> Futalosine + Ammonia (R10695, EC 3.5.4.40). Catalysed by aminodeoxyfutalosine deaminase: LGS26_06795.
* Futalosine <=> Dehypoxanthine futalosine. Futalosine + H2O <=> Dehypoxanthine futalosine + Hypoxanthine (R08587, EC 3.2.2.26). Catalysed by futalosine hydrolase: mqnB (LGS26_03770).
* L-Valine <=> 3-Methyl-2-oxobutanoic acid. L-Valine + Pyruvate <=> 3-Methyl-2-oxobutanoic acid + L-Alanine (R01215, EC 2.6.1.66). Catalysed by alanine-synthesizing transaminase: LGS26_08705.
* 2-Oxoglutarate <=> Succinyl-CoA. 2 Reduced ferredoxin + Succinyl-CoA + CO2 + 2 H+ <=> 2 Oxidized ferredoxin + 2-Oxoglutarate + CoA (R01197, EC 1.2.7.11, 1.2.7.3). Catalysed by 2-oxoglutarate/2-oxoacid ferredoxin oxidoreductase subunit alpha: LGS26_02830; 2-oxoglutarate/2-oxoacid ferredoxin oxidoreductase subunit beta: LGS26_02835.
* L-Glutamate <=> 2-Oxoglutarate. 2 L-Glutamate + NADP+ <=> L-Glutamine + 2-Oxoglutarate + NADPH + H+ (R00114, EC 1.4.1.13). Catalysed by glutamate synthase (NADPH) large chain: LGS26_07155.
* L-Glutamate <=> L-Glutamyl 5-phosphate. ATP + L-Glutamate <=> ADP + L-Glutamyl 5-phosphate (R00239, EC 2.7.2.11). Catalysed by glutamate 5-kinase: proB (LGS26_02495).
* L-Glutamate <=> N-Acetyl-L-glutamate. Acetyl-CoA + L-Glutamate <=> CoA + N-Acetyl-L-glutamate (R00259, EC 2.3.1.1). Catalysed by amino-acid N-acetyltransferase: LGS26_02020; glutamate N-acetyltransferase / amino-acid N-acetyltransferase: argJ (LGS26_02030).
* N-Acetyl-L-glutamate <=> N-Acetyl-L-glutamate 5-phosphate. ATP + N-Acetyl-L-glutamate <=> ADP + N-Acetyl-L-glutamate 5-phosphate (R02649, EC 2.7.2.8). Catalysed by acetylglutamate kinase: argB (LGS26_02805).
* Uroporphyrinogen I <=> Coproporphyrinogen I. Uroporphyrinogen I <=> Coproporphyrinogen I + 4 CO2 (R04972, EC 4.1.1.37). Catalysed by uroporphyrinogen decarboxylase: hemE.
* Coproporphyrinogen III <=> Coproporphyrin III. Coproporphyrinogen III + 3 Oxygen <=> Coproporphyrin III + 3 Hydrogen peroxide (R04178, EC 1.3.3.15). Catalysed by protoporphyrinogen/coproporphyrinogen III oxidase: hemG.
* Protoporphyrin <=> Magnesium protoporphyrin. ATP + Protoporphyrin + Magnesium cation + H2O <=> ADP + Orthophosphate + Magnesium protoporphyrin + 2 H+ (R03877, EC 6.6.1.1). Catalysed by magnesium chelatase subunit D: LGS26_07920; magnesium chelatase subunit I: LGS26_07925.
* 3-Phospho-D-glycerate <=> 3-Phospho-D-glyceroyl phosphate. ATP + 3-Phospho-D-glycerate <=> ADP + 3-Phospho-D-glyceroyl phosphate (R01512, EC 2.7.2.3). Catalysed by phosphoglycerate kinase: LGS26_02380, LGS26_08510.
* 3-Phospho-D-glycerate <=> 3-Phosphonooxypyruvate. 3-Phospho-D-glycerate + NAD+ <=> 3-Phosphonooxypyruvate + NADH + H+ (R01513, EC 1.1.1.95). Catalysed by D-3-phosphoglycerate dehydrogenase / 2-oxoglutarate reductase: serA (LGS26_09635).
* L-Homocysteine <=> L-Methionine. 5-Methyltetrahydrofolate + L-Homocysteine <=> Tetrahydrofolate + L-Methionine (R00946, EC 2.1.1.13). Catalysed by methionine synthase / methylenetetrahydrofolate reductase (NADH): LGS26_08025.
* 2-(2'-Methylthio)ethylmalic acid <=> 3-(2'-Methylthio)ethylmalic acid (R08620, EC 4.2.1.170). Catalysed by 3-isopropylmalate/(R)-2-methylmalate dehydratase large subunit: leuC.
* 2-Oxo-5-methylthiopentanoic acid <=> Homomethionine. 2-Oxo-5-methylthiopentanoic acid + L-Amino acid <=> Homomethionine + 2-Oxo acid (R08622, EC 2.6.1.-). Catalysed by branched-chain amino acid aminotransferase: LGS26_01810.
* 2-Phospho-D-glycerate <=> Phosphoenolpyruvate. 2-Phospho-D-glycerate <=> Phosphoenolpyruvate + H2O (R00658, EC 4.2.1.11). Catalysed by enolase 1/2/3: eno (LGS26_04420).
* 2-Phospho-D-glycerate <=> 3-Phospho-D-glycerate (R01518, EC 5.4.2.12). Catalysed by 2,3-bisphosphoglycerate-independent phosphoglycerate mutase: gpmI (LGS26_02480); 2,3-bisphosphoglycerate-independent phosphoglycerate mutase: LGS26_04575.
* Ammonia <=> L-Glutamine. L-Glutamine + H2O <=> L-Glutamate + Ammonia (R00256, EC 3.5.1.2, 6.3.5.5). Catalysed by carbamoyl-phosphate synthase large subunit: carB; carbamoyl-phosphate synthase small subunit: carA; phosphoribosylformylglycinamidine synthase subunit PurQ / glutaminase: LGS26_04850.
* L-Proline <=> (S)-1-Pyrroline-5-carboxylate. L-Proline + NAD+ <=> (S)-1-Pyrroline-5-carboxylate + NADH + H+ (R01248, EC 1.5.1.2). Catalysed by pyrroline-5-carboxylate reductase: proC (LGS26_08115).
* L-Proline <=> (S)-1-Pyrroline-5-carboxylate. L-Proline + NADP+ <=> (S)-1-Pyrroline-5-carboxylate + NADPH + H+ (R01251, EC 1.5.1.2). Catalysed by pyrroline-5-carboxylate reductase: proC.
* CDP-diacylglycerol <=> Phosphatidylserine. CDP-diacylglycerol + L-Serine <=> CMP + Phosphatidylserine (R01800, EC 2.7.8.8). Catalysed by CDP-diacylglycerol---serine O-phosphatidyltransferase: pssA (LGS26_03805).
* Phosphatidylserine <=> Phosphatidylethanolamine. Phosphatidylserine <=> Phosphatidylethanolamine + CO2 (R02055, EC 4.1.1.65). Catalysed by phosphatidylserine decarboxylase: LGS26_03800.
* Phosphatidate <=> CDP-diacylglycerol. CTP + Phosphatidate <=> Diphosphate + CDP-diacylglycerol (R01799, EC 2.7.7.41). Catalysed by phosphatidate cytidylyltransferase: LGS26_03875.
* Phosphatidate <=> 1-Acyl-sn-glycerol 3-phosphate. Phosphatidate + CoA <=> 1-Acyl-sn-glycerol 3-phosphate + Acyl-CoA (R02241, EC 2.3.1.51). Catalysed by 1-acyl-sn-glycerol-3-phosphate acyltransferase: LGS26_05825.
* Phosphatidylethanolamine <=> Phosphatidyl-N-methylethanolamine. S-Adenosyl-L-methionine + Phosphatidylethanolamine <=> S-Adenosyl-L-homocysteine + Phosphatidyl-N-methylethanolamine (R02056, EC 2.1.1.17). Catalysed by phosphatidylethanolamine/phosphatidyl-N-methylethanolamine N-methyltransferase: LGS26_04750.
* Phosphatidyl-N-methylethanolamine <=> Phosphatidyl-N-dimethylethanolamine. S-Adenosyl-L-methionine + Phosphatidyl-N-methylethanolamine <=> S-Adenosyl-L-homocysteine + Phosphatidyl-N-dimethylethanolamine (R03424, EC 2.1.1.71). Catalysed by phosphatidylethanolamine/phosphatidyl-N-methylethanolamine N-methyltransferase: LGS26_04750.
* Phosphatidyl-N-dimethylethanolamine <=> Phosphatidylcholine. S-Adenosyl-L-methionine + Phosphatidyl-N-dimethylethanolamine <=> S-Adenosyl-L-homocysteine + Phosphatidylcholine (R01320, EC 2.1.1.71). Catalysed by phosphatidylethanolamine/phosphatidyl-N-methylethanolamine N-methyltransferase: LGS26_04750.
* ADP <=> ATP. ATP + NDP <=> ADP + Nucleoside triphosphate (R00331, EC 2.7.4.6). Catalysed by nucleoside-diphosphate kinase: ndk (LGS26_05065).
* L-Glutamate 5-semialdehyde <=> L-Glutamyl 5-phosphate. L-Glutamate 5-semialdehyde + Orthophosphate + NADP+ <=> L-Glutamyl 5-phosphate + NADPH + H+ (R03313, EC 1.2.1.41). Catalysed by glutamate-5-semialdehyde dehydrogenase: LGS26_02490.
* N-Acetyl-L-glutamate 5-semialdehyde <=> N-Acetyl-L-glutamate 5-phosphate. N-Acetyl-L-glutamate 5-semialdehyde + Orthophosphate + NADP+ <=> N-Acetyl-L-glutamate 5-phosphate + NADPH + H+ (R03443, EC 1.2.1.38). Catalysed by N-acetyl-gamma-glutamyl-phosphate reductase: argC (LGS26_02615).
* S-Adenosylmethioninamine + Putrescine <=> Spermidine. S-Adenosylmethioninamine + Putrescine <=> 5'-Methylthioadenosine + Spermidine (R01920, EC 2.5.1.16). Catalysed by spermidine synthase: speE (LGS26_07620).
* sn-Glycerol 3-phosphate <=> Glycerone phosphate. sn-Glycerol 3-phosphate + NAD+ <=> Glycerone phosphate + NADH + H+ (R00842, EC 1.1.1.94). Catalysed by glycerol-3-phosphate dehydrogenase (NAD(P)+): LGS26_06210.
* sn-Glycerol 3-phosphate <=> Glycerone phosphate. sn-Glycerol 3-phosphate + NADP+ <=> Glycerone phosphate + NADPH + H+ (R00844, EC 1.1.1.94). Catalysed by glycerol-3-phosphate dehydrogenase (NAD(P)+): LGS26_06210.
* sn-Glycerol 3-phosphate <=> 1-Acyl-sn-glycerol 3-phosphate. Acyl phosphate + sn-Glycerol 3-phosphate <=> 1-Acyl-sn-glycerol 3-phosphate + Orthophosphate (R12241, EC 2.3.1.275). Catalysed by acyl phosphate:glycerol-3-phosphate acyltransferase: plsY (LGS26_00420).
* D-Ribulose 5-phosphate <=> D-Xylulose 5-phosphate (R01529, EC 5.1.3.1). Catalysed by ribulose-phosphate 3-epimerase: rpe (LGS26_02345), rpe (LGS26_03965).
* 2-Polyprenyl-6-methoxy-1,4-benzoquinone <=> 2-Polyprenyl-3-methyl-6-methoxy-1,4-benzoquinone. 2-Polyprenyl-6-methoxy-1,4-benzoquinone + S-Adenosyl-L-methionine <=> 2-Polyprenyl-3-methyl-6-methoxy-1,4-benzoquinone + S-Adenosyl-L-homocysteine (R08774). Catalysed by demethylmenaquinone methyltransferase / 2-methoxy-6-polyprenyl-1,4-benzoquinol methylase: LGS26_06805.
* D-Fructose 6-phosphate <=> D-Fructose 1,6-bisphosphate. ATP + D-Fructose 6-phosphate <=> ADP + D-Fructose 1,6-bisphosphate (R00756, EC 2.7.1.11). Catalysed by 6-phosphofructokinase 1: LGS26_09610.
* D-Fructose 1,6-bisphosphate <=> Glycerone phosphate + D-Glyceraldehyde 3-phosphate (R01068, EC 4.1.2.13). Catalysed by fructose-bisphosphate aldolase, class II: fba (LGS26_02340), LGS26_03835.
* D-Glyceraldehyde 3-phosphate <=> Glycerone phosphate (R01015, EC 5.3.1.1). Catalysed by triosephosphate isomerase (TIM): tpiA (LGS26_08505).
* D-Glyceraldehyde 3-phosphate <=> 3-Phospho-D-glyceroyl phosphate. D-Glyceraldehyde 3-phosphate + Orthophosphate + NAD+ <=> 3-Phospho-D-glyceroyl phosphate + NADH + H+ (R01061, EC 1.2.1.12). Catalysed by glyceraldehyde 3-phosphate dehydrogenase (phosphorylating): LGS26_02375, LGS26_08515, gap (LGS26_08525).
* D-Glyceraldehyde 3-phosphate + D-Fructose 6-phosphate <=> D-Erythrose 4-phosphate + D-Xylulose 5-phosphate. D-Fructose 6-phosphate + D-Glyceraldehyde 3-phosphate <=> D-Erythrose 4-phosphate + D-Xylulose 5-phosphate (R01067, EC 2.2.1.1). Catalysed by transketolase: LGS26_00075, tkt (LGS26_02330).
* D-Glyceraldehyde 3-phosphate + Sedoheptulose 7-phosphate <=> D-Xylulose 5-phosphate + D-Ribose 5-phosphate. Sedoheptulose 7-phosphate + D-Glyceraldehyde 3-phosphate <=> D-Ribose 5-phosphate + D-Xylulose 5-phosphate (R01641, EC 2.2.1.1). Catalysed by transketolase: LGS26_00075, tkt.
* D-Ribose 5-phosphate <=> 5-Phospho-alpha-D-ribose 1-diphosphate. ATP + D-Ribose 5-phosphate <=> AMP + 5-Phospho-alpha-D-ribose 1-diphosphate (R01049, EC 2.7.6.1). Catalysed by ribose-phosphate pyrophosphokinase: LGS26_04145.
* D-Ribose 5-phosphate <=> D-Ribulose 5-phosphate (R01056, EC 5.3.1.6). Catalysed by ribose 5-phosphate isomerase B: rpiB (LGS26_04910).
* D-Glyceraldehyde 3-phosphate + Sedoheptulose 7-phosphate <=> D-Erythrose 4-phosphate + D-Fructose 6-phosphate. Sedoheptulose 7-phosphate + D-Glyceraldehyde 3-phosphate <=> D-Erythrose 4-phosphate + D-Fructose 6-phosphate (R08575, EC 2.2.1.2). Catalysed by transaldolase: fsa (LGS26_02950).
* D-Fructose 6-phosphate <=> D-Fructose 1,6-bisphosphate. D-Fructose 1,6-bisphosphate + H2O <=> D-Fructose 6-phosphate + Orthophosphate (R00762, EC 3.1.3.11). Catalysed by fructose-1,6-bisphosphatase II: glpX (LGS26_02360); fructose-1,6-bisphosphatase I: fbp (LGS26_09055).
* Indole <=> L-Tryptophan. L-Serine + Indole <=> L-Tryptophan + H2O (R00674, EC 4.2.1.20). Catalysed by tryptophan synthase alpha chain: trpA; tryptophan synthase beta chain: trpB; tryptophan synthase beta chain: LGS26_07820.
* S-Adenosyl-L-methionine <=> S-Adenosylmethioninamine. S-Adenosyl-L-methionine + H+ <=> S-Adenosylmethioninamine + CO2 (R00178, EC 4.1.1.50). Catalysed by S-adenosylmethionine decarboxylase: LGS26_07800, speD (LGS26_09255).
* N1-(3-Aminopropyl)agmatine <=> Spermidine. N1-(3-Aminopropyl)agmatine + H2O <=> Spermidine + Urea (R10347, EC 3.5.3.24). Catalysed by N1-aminopropylagmatine ureohydrolase: speB (LGS26_09260).
* Prephenate <=> 3-(4-Hydroxyphenyl)pyruvate. Prephenate + NAD+ <=> 3-(4-Hydroxyphenyl)pyruvate + CO2 + NADH + H+ (R01728, EC 1.3.1.12). Catalysed by prephenate dehydrogenase: LGS26_02705.
* Isocitrate <=> Oxalosuccinate. Isocitrate + NADP+ <=> Oxalosuccinate + NADPH + H+ (R01899, EC 1.1.1.42). Catalysed by isocitrate dehydrogenase: icd (LGS26_03680).
* Oxalosuccinate <=> 2-Oxoglutarate. Oxalosuccinate <=> 2-Oxoglutarate + CO2 (R00268, EC 1.1.1.42). Catalysed by isocitrate dehydrogenase: icd.
* (S)-Malate <=> Fumarate. (S)-Malate <=> Fumarate + H2O (R01082, EC 4.2.1.2). Catalysed by fumarate hydratase, class I: LGS26_00340.
* D-Glucose 1-phosphate <=> alpha-D-Glucose 6-phosphate (R00959, EC 5.4.2.2). Catalysed by phosphoglucomutase: LGS26_06395; phosphomannomutase / phosphoglucomutase: LGS26_00895.
* alpha-D-Glucose 6-phosphate <=> beta-D-Glucose 6-phosphate (R02739, EC 5.3.1.9). Catalysed by glucose-6-phosphate isomerase: LGS26_05870.
* alpha-D-Glucose 6-phosphate <=> beta-D-Fructose 6-phosphate (R02740, EC 5.3.1.9). Catalysed by glucose-6-phosphate isomerase: LGS26_05870.
* alpha-D-Glucose 6-phosphate <=> D-Fructose 6-phosphate (R13199, EC 5.3.1.9). Catalysed by glucose-6-phosphate isomerase: LGS26_05870.
* D-Glucose 1-phosphate <=> D-Glucose 6-phosphate (R08639, EC 5.4.2.2). Catalysed by phosphoglucomutase: LGS26_06395; phosphomannomutase / phosphoglucomutase: LGS26_00895.
* D-Glucose 6-phosphate <=> D-Glucose. ATP + D-Glucose <=> ADP + D-Glucose 6-phosphate (R00299, EC 2.7.1.2). Catalysed by glucokinase: glk (LGS26_07460).
* D-Glucose 6-phosphate <=> D-Fructose 6-phosphate (R00771, EC 5.3.1.9). Catalysed by glucose-6-phosphate isomerase: LGS26_05870.
* D-Glucose 6-phosphate <=> 1D-myo-Inositol 3-phosphate (R07324, EC 5.5.1.4). Catalysed by myo-inositol-1-phosphate synthase: LGS26_02460.
* 1D-myo-Inositol 3-phosphate <=> myo-Inositol. 1D-myo-Inositol 3-phosphate + H2O <=> myo-Inositol + Orthophosphate (R01187, EC 3.1.3.25). Catalysed by myo-inositol-1(or 4)-monophosphatase: LGS26_04475.
* Starch <=> D-Glucose 1-phosphate. Starch + Orthophosphate <=> Amylose + D-Glucose 1-phosphate (R02111, EC 2.4.1.1). Catalysed by glycogen phosphorylase: glgP (LGS26_05435); 4-alpha-glucanotransferase: malQ (LGS26_09160).
* Fe-coproporphyrin III <=> Coproporphyrin III. Fe-coproporphyrin III + 2 H+ <=> Coproporphyrin III + Fe2+ (R11329, EC 4.99.1.9). Catalysed by protoporphyrin/coproporphyrin ferrochelatase: hemH.
* Aminofructose 6-phosphate <=> Iminoerythrose 4-phosphate. Aminofructose 6-phosphate + D-Ribose 5-phosphate <=> Iminoerythrose 4-phosphate + Sedoheptulose 7-phosphate (R06590, EC 2.2.1.1). Catalysed by transketolase: LGS26_00075, tkt.
* AMP <=> ADP. ATP + AMP <=> 2 ADP (R00127, EC 2.7.4.3). Catalysed by adenylate kinase: adk (LGS26_05430).
* IMP <=> 1-(5'-Phosphoribosyl)-5-formamido-4-imidazolecarboxamide. IMP + H2O <=> 1-(5'-Phosphoribosyl)-5-formamido-4-imidazolecarboxamide (R01127, EC 3.5.4.10). Catalysed by phosphoribosylaminoimidazolecarboxamide formyltransferase / IMP cyclohydrolase: LGS26_02525.
* IMP <=> Xanthosine 5'-phosphate. IMP + NAD+ + H2O <=> Xanthosine 5'-phosphate + NADH + H+ (R01130, EC 1.1.1.205). Catalysed by IMP dehydrogenase: guaB (LGS26_06660).
* Xanthosine 5'-phosphate <=> Xanthine. Xanthosine 5'-phosphate + Diphosphate <=> Xanthine + 5-Phospho-alpha-D-ribose 1-diphosphate (R02142, EC 2.4.2.8). Catalysed by hypoxanthine phosphoribosyltransferase: hpt (LGS26_06810).
* Xanthosine <=> Xanthine. Xanthosine + Orthophosphate <=> Xanthine + alpha-D-Ribose 1-phosphate (R02297, EC 2.4.2.1). Catalysed by purine-nucleoside phosphorylase: LGS26_05930.
* Sulfate <=> Adenylyl sulfate. ATP + Sulfate <=> Diphosphate + Adenylyl sulfate (R00529, EC 2.7.7.4). Catalysed by sulfate adenylyltransferase: sat (LGS26_04225).
* 5-Phosphoribosylamine <=> 5-Phospho-alpha-D-ribose 1-diphosphate. 5-Phosphoribosylamine + Diphosphate + L-Glutamate <=> L-Glutamine + 5-Phospho-alpha-D-ribose 1-diphosphate + H2O (R01072, EC 2.4.2.14). Catalysed by amidophosphoribosyltransferase: purF (LGS26_02445).
* L-Leucine <=> 4-Methyl-2-oxopentanoate. L-Leucine + 2-Oxoglutarate <=> 4-Methyl-2-oxopentanoate + L-Glutamate (R01090, EC 2.6.1.42). Catalysed by branched-chain amino acid aminotransferase: LGS26_01810.
* beta-D-Glucose <=> beta-D-Glucose 6-phosphate. ATP + beta-D-Glucose <=> ADP + beta-D-Glucose 6-phosphate (R01600, EC 2.7.1.2). Catalysed by glucokinase: glk.
* Apo-[acyl-carrier protein] <=> Acyl-carrier protein. CoA + Apo-[acyl-carrier protein] <=> Adenosine 3',5'-bisphosphate + Acyl-carrier protein (R01625, EC 2.7.8.7). Catalysed by holo-[acyl-carrier protein] synthase: acpS (LGS26_07140).
* alpha-D-Glucose <=> alpha-D-Glucose 6-phosphate. ATP + alpha-D-Glucose <=> ADP + alpha-D-Glucose 6-phosphate (R01786, EC 2.7.1.2). Catalysed by glucokinase: glk.
* N-Acetylornithine <=> N-Acetyl-L-glutamate 5-semialdehyde. N-Acetylornithine + 2-Oxoglutarate <=> N-Acetyl-L-glutamate 5-semialdehyde + L-Glutamate (R02283, EC 2.6.1.11). Catalysed by acetylornithine/N-succinyldiaminopimelate aminotransferase: LGS26_02800.
* 5-Phosphoribosylamine <=> 5'-Phosphoribosylglycinamide. ATP + 5-Phosphoribosylamine + Glycine <=> ADP + Orthophosphate + 5'-Phosphoribosylglycinamide (R04144, EC 6.3.4.13). Catalysed by phosphoribosylamine---glycine ligase: purD (LGS26_06310).
* 5'-Phosphoribosylglycinamide <=> 5'-Phosphoribosyl-N-formylglycinamide. 10-Formyltetrahydrofolate + 5'-Phosphoribosylglycinamide <=> Tetrahydrofolate + 5'-Phosphoribosyl-N-formylglycinamide (R04325, EC 2.1.2.2). Catalysed by phosphoribosylglycinamide formyltransferase 1: LGS26_03955.
* 5'-Phosphoribosyl-N-formylglycinamide <=> 2-(Formamido)-N1-(5'-phosphoribosyl)acetamidine. ATP + 5'-Phosphoribosyl-N-formylglycinamide + L-Glutamine + H2O <=> ADP + Orthophosphate + 2-(Formamido)-N1-(5'-phosphoribosyl)acetamidine + L-Glutamate (R04463, EC 6.3.5.3). Catalysed by phosphoribosylformylglycinamidine synthase subunit PurQ / glutaminase: LGS26_04850; phosphoribosylformylglycinamidine synthase subunit PurSL: LGS26_04740.
* 2-(Formamido)-N1-(5'-phosphoribosyl)acetamidine <=> Aminoimidazole ribotide. ATP + 2-(Formamido)-N1-(5'-phosphoribosyl)acetamidine <=> ADP + Orthophosphate + Aminoimidazole ribotide (R04208, EC 6.3.3.1). Catalysed by phosphoribosylformylglycinamidine cyclo-ligase: purM (LGS26_04180).
* 1-(5-Phospho-D-ribosyl)-5-amino-4-imidazolecarboxylate <=> 1-(5'-Phosphoribosyl)-5-amino-4-(N-succinocarboxamide)-imidazole. ATP + 1-(5-Phospho-D-ribosyl)-5-amino-4-imidazolecarboxylate + L-Aspartate <=> ADP + Orthophosphate + 1-(5'-Phosphoribosyl)-5-amino-4-(N-succinocarboxamide)-imidazole (R04591, EC 6.3.2.6). Catalysed by phosphoribosylaminoimidazole-succinocarboxamide synthase: LGS26_08430.
* 1-(5'-Phosphoribosyl)-5-amino-4-(N-succinocarboxamide)-imidazole <=> 1-(5'-Phosphoribosyl)-5-amino-4-imidazolecarboxamide. 1-(5'-Phosphoribosyl)-5-amino-4-(N-succinocarboxamide)-imidazole <=> Fumarate + 1-(5'-Phosphoribosyl)-5-amino-4-imidazolecarboxamide (R04559, EC 4.3.2.2). Catalysed by adenylosuccinate lyase: purB (LGS26_08935).
* 1-(5'-Phosphoribosyl)-5-amino-4-imidazolecarboxamide <=> 1-(5'-Phosphoribosyl)-5-formamido-4-imidazolecarboxamide. 10-Formyltetrahydrofolate + 1-(5'-Phosphoribosyl)-5-amino-4-imidazolecarboxamide <=> Tetrahydrofolate + 1-(5'-Phosphoribosyl)-5-formamido-4-imidazolecarboxamide (R04560, EC 2.1.2.3). Catalysed by phosphoribosylaminoimidazolecarboxamide formyltransferase / IMP cyclohydrolase: LGS26_02525.
* 2-Octaprenyl-6-methoxy-1,4-benzoquinone <=> 2-Octaprenyl-3-methyl-6-methoxy-1,4-benzoquinone. 2-Octaprenyl-6-methoxy-1,4-benzoquinone + S-Adenosyl-L-methionine <=> 2-Octaprenyl-3-methyl-6-methoxy-1,4-benzoquinone + S-Adenosyl-L-homocysteine (R04990). Catalysed by demethylmenaquinone methyltransferase / 2-methoxy-6-polyprenyl-1,4-benzoquinol methylase: LGS26_06805.
* UDP-glucose <=> D-Glucose 1-phosphate. UTP + D-Glucose 1-phosphate <=> Diphosphate + UDP-glucose (R00289, EC 2.7.7.9). Catalysed by UTP--glucose-1-phosphate uridylyltransferase: galU (LGS26_07180).
* UDP-glucose <=> alpha,alpha'-Trehalose 6-phosphate. UDP-glucose + alpha-D-Glucose 6-phosphate <=> UDP + alpha,alpha'-Trehalose 6-phosphate (R02737, EC 2.4.1.15). Catalysed by trehalose 6-phosphate synthase: LGS26_06240.
* alpha,alpha'-Trehalose 6-phosphate <=> alpha,alpha-Trehalose. alpha,alpha'-Trehalose 6-phosphate + H2O <=> alpha,alpha-Trehalose + Orthophosphate (R02778, EC 3.1.3.12). Catalysed by trehalose 6-phosphate phosphatase: otsB (LGS26_06245).

Other genes on the map:
* LGS26_08520: phosphoenolpyruvate synthase [K01006; EC 2.7.9.1]
* plsX (LGS26_04870): phosphate acyltransferase PlsX [K03621; EC 2.3.1.274]

Modules complete in this genome:
* Lysine biosynthesis, DAP aminotransferase pathway, aspartate => lysine (M00527)
* Valine/isoleucine biosynthesis, pyruvate => valine / 2-oxobutanoate => isoleucine (M00019)
* Shikimate pathway, phosphoenolpyruvate + erythrose-4P => chorismate (M00022)
* Tryptophan biosynthesis, chorismate => tryptophan (M00023)
* Pantothenate biosynthesis, valine/L-aspartate => pantothenate (M00119)
* Leucine biosynthesis, 2-oxoisovalerate => 2-oxoisocaproate (M00432)
* dTDP-L-Rha biosynthesis, Glc-1P => dTDP-L-Rha (M00793)

Related pathways:
* Glycolysis / Gluconeogenesis; Citrate cycle (TCA cycle); Pentose phosphate pathway; Ascorbate and aldarate metabolism; Mycolic acid biosynthesis; Ubiquinone and other terpenoid-quinone biosynthesis; Arginine biosynthesis; Purine metabolism; Alanine, aspartate and glutamate metabolism; Glycine, serine and threonine metabolism; Monobactam biosynthesis; Cysteine and methionine metabolism; Valine, leucine and isoleucine degradation; Valine, leucine and isoleucine biosynthesis; Lysine biosynthesis; Carbapenem biosynthesis; Histidine metabolism; Phenylalanine, tyrosine and tryptophan biosynthesis; Novobiocin biosynthesis; Starch and sucrose metabolism; Streptomycin biosynthesis; Polyketide sugar unit biosynthesis; Acarbose and validamycin biosynthesis; Glycerolipid metabolism; Glycerophospholipid metabolism; Glyoxylate and dicarboxylate metabolism; Butanoate metabolism; Riboflavin metabolism; Pantothenate and CoA biosynthesis; Porphyrin metabolism; Terpenoid backbone biosynthesis; Biosynthesis of various plant secondary metabolites
